filtered-Reactions.tbl (DriesClose/Validation-PaRMMoSaHN): phenylethanol biosynthesis
Organism: an organism or community that the file does not name
17 reactions and 5 genes.

reaction | equation | compartment | EC | gene rule | PMID
rxn00543_c0: Ethanol:NAD+ oxidoreductase | NAD + Ethanol <-> H+ + NADH + Acetaldehyde | cytosol | 1.1.1.1 | KMAKEL_11665 | -
rxn00763_c0: Glycerol:NAD+ oxidoreductase | NAD + Glycerol <-> H+ + NADH + D-Glyceraldehyde | cytosol | 1.1.1.1 | KMAKEL_11665 | -
rxn01530_c0: Retinol:NAD+ oxidoreductase | NAD + Retinol <-> H+ + NADH + Retinal | cytosol | 1.1.1.1 | KMAKEL_11665 | -
rxn01710_c0: Propane-1,3-diol:NAD+ 1-oxidoreductase | H+ + NADH + Propanal <-> NAD + Optal | cytosol | 1.1.1.1 | KMAKEL_07150 or KMAKEL_11665 or KMAKEL_13690 or KMAKEL_18435 or KMAKEL_18440 | -
rxn01902_c0: Phenylethylalcohol:NAD+ oxidoreductase | NAD + 2-phenylethanol <-> H+ + NADH + alpha-Tolualdehyde | cytosol | 1.1.1.1 | KMAKEL_11665 | -
rxn02996_c0: 4-Hydroxyphenylethanol:NAD+ oxidoreductase | NAD + Tyrosol <-> H+ + NADH + 4-Hydroxyphenylacetaldehyde | cytosol | 1.1.1.1 | KMAKEL_11665 | -
rxn03282_c0: rxn03282 | NAD + 5beta-Cholestane-3alpha,7alpha,26-triol <-> H+ + NADH + 3alpha,7alpha-Dihydroxy-5beta-cholestan-26-al | cytosol | 1.1.1.1 | KMAKEL_11665 | -
rxn03333_c0: 3,4-Dihydroxyphenylethyleneglycol:NAD+ oxidoreductase | NAD + 3,4-Dihydroxyphenylethyleneglycol <-> H+ + NADH + 3,4-Dihydroxymandelaldehyde | cytosol | 1.1.1.1 | KMAKEL_11665 | -
rxn03955_c0: 3-Methylbutanol:NAD(P) oxidoreductase | NAD + Isoamyl alcohol <-> H+ + NADH + 3-Methylbutanal | cytosol | 1.1.1.1 | KMAKEL_11665 | -
rxn04726_c0: 1-hydroxymethylnaphthalene:NAD+ oxidoreductase | NAD + 1-Naphthalenemethanol <-> H+ + NADH + 1-Naphthaldehyde | cytosol | 1.1.1.1 | KMAKEL_11665 | -
rxn04736_c0: (2-naphthyl)methanol:NAD+ oxidoreductase | NAD + (2-Naphthyl)methanol <-> H+ + NADH + 2-Naphthaldehyde | cytosol | 1.1.1.1 | KMAKEL_11665 | -
rxn04908_c0: Trichloroethanol:NAD+ oxidoreductase | H+ + NADH + Chloral hydrate -> H2O + NAD + Trichloroethanol | cytosol | 1.1.1.1 | KMAKEL_11665 | -
rxn11809_c0: alcophosphamide:NAD+ oxidoreductase | H+ + NADH + Aldophosphamide <-> NAD + Alcophosphamide | cytosol | 1.1.1.1 | KMAKEL_11665 | -
rxn11834_c0: 2-phenyl-1,3-propanediol monocarbamate:NAD+ oxidoreductase | NAD + 2-Phenyl-1,3-propanediol monocarbamate <-> H+ + NADH + 3-Carbamoyl-2-phenylpropionaldehyde | cytosol | 1.1.1.1 | KMAKEL_11665 | -
rxn11838_c0: 4-hydroxy-5-phenyltetrahydro-1,3-oxazin-2-one:NAD+ oxidoreductase | NAD + 4-Hydroxy-5-phenyltetrahydro-1,3-oxazin-2-one <-> H+ + NADH + 5-Phenyl-1,3-oxazinane-2,4-dione | cytosol | 1.1.1.1 | KMAKEL_11665 | -
rxn14054_c0: trans-3-Chloro-2-propene-1-ol:NAD+ oxidoreductase | NAD + trans-3-Chloro-2-propene-1-ol <-> H+ + NADH + 3-Chloroallyl aldehyde | cytosol | 1.1.1.1 | KMAKEL_11665 | -
rxn14089_c0: cis-3-Chloro-2-propene-1-ol:NAD+ oxidoreductase | NAD + cis-3-Chloro-2-propene-1-ol <-> H+ + NADH + cis-3-Chloroallyl aldehyde | cytosol | 1.1.1.1 | KMAKEL_11665 | -